One subsystem of AGORA2 Escherichia coli KTE236, a genome-scale metabolic model of Escherichia coli KTE236, version 2.01: 1157 reactions (part 6 of 6).

reaction | equation | compartment | EC | gene rule | PMID
Glucuronate transport in via proton symport SCH 488128, periplasmatic | H+ [periplasm] + SCH 488128 [periplasm] => H+ [cytosol] + SCH 488128 [cytosol] | several | - | - | -
SCH 57871 Glucuronide diffusion extracellular to periplasm | SCH 57871 Glucuronide [extracellular space] <=> SCH 57871 Glucuronide [periplasm] | several | - | - | -
Glucuronate transport in via proton symport SCH 57871 Glucuronide, periplasmatic | H+ [periplasm] + SCH 57871 Glucuronide [periplasm] => H+ [cytosol] + SCH 57871 Glucuronide [cytosol] | several | - | - | -
beta-glucuronidase reaction product export SCH 57871, periplasmatic | SCH 57871 [cytosol] => SCH 57871 [periplasm] | several | - | - | -
SCH 57871 diffusion extracellular to periplasm | SCH 57871 [extracellular space] <=> SCH 57871 [periplasm] | several | - | - | -
selenite diffusion extracellular to periplasm | selenite [extracellular space] <=> selenite [periplasm] | several | - | - | -
selenate diffusion extracellular to periplasm | selenate [extracellular space] <=> selenate [periplasm] | several | - | - | -
D-serine diffusion extracellular to periplasm | D-serine [extracellular space] <=> D-serine [periplasm] | several | - | - | -
d_Serine transport via proton symport, periplasmatic | H+ [periplasm] + D-serine [periplasm] <=> H+ [cytosol] + D-serine [cytosol] | several | - | - | -
L-serine diffusion extracellular to periplasm | L-serine [extracellular space] <=> L-serine [periplasm] | several | - | - | -
Major Facilitator (Mfs) Tcdb:2.A.18.8.1, periplasmatic | H+ [periplasm] + L-serine [periplasm] => H+ [cytosol] + L-serine [cytosol] | several | - | - | -
Major Facilitator (Mfs) Tcdb:2.A.1.44.1, periplasmatic | L-serine [periplasm] <=> L-serine [cytosol] | several | - | - | -
Nw 1689 Acyl Glucuronide diffusion extracellular to periplasm | Nw 1689 Acyl Glucuronide [extracellular space] <=> Nw 1689 Acyl Glucuronide [periplasm] | several | - | - | -
Glucuronate transport in via proton symport Nw 1689 Acyl Glucuronide, periplasmatic | H+ [periplasm] + Nw 1689 Acyl Glucuronide [periplasm] => H+ [cytosol] + Nw 1689 Acyl Glucuronide [cytosol] | several | - | - | -
beta-glucuronidase reaction product export Nw 1689 (N-Dealkylated Safinamide), periplasmatic | Nw 1689 (N-Dealkylated Safinamide) [cytosol] => Nw 1689 (N-Dealkylated Safinamide) [periplasm] | several | - | - | -
Nw 1689 (N-Dealkylated Safinamide) diffusion extracellular to periplasm | Nw 1689 (N-Dealkylated Safinamide) [extracellular space] <=> Nw 1689 (N-Dealkylated Safinamide) [periplasm] | several | - | - | -
Sulfathiazole Glucuronide diffusion extracellular to periplasm | Sulfathiazole Glucuronide [extracellular space] <=> Sulfathiazole Glucuronide [periplasm] | several | - | - | -
Glucuronate transport in via proton symport Sulfathiazole Glucuronide, periplasmatic | H+ [periplasm] + Sulfathiazole Glucuronide [periplasm] => H+ [cytosol] + Sulfathiazole Glucuronide [cytosol] | several | - | - | -
beta-glucuronidase reaction product export Sulfathiazole, periplasmatic | Sulfathiazole [cytosol] => Sulfathiazole [periplasm] | several | - | - | -
Sulfathiazole diffusion extracellular to periplasm | Sulfathiazole [extracellular space] <=> Sulfathiazole [periplasm] | several | - | - | -
Siroheme diffusion extracellular to periplasm | Siroheme [extracellular space] <=> Siroheme [periplasm] | several | - | - | -
Siroheme transport via ABC system, periplasmatic | ATP [cytosol] + H2O [cytosol] + Siroheme [periplasm] => ADP [cytosol] + H+ [cytosol] + phosphate [cytosol] + Siroheme [cytosol] | several | - | - | -
simvastatin-acyl-glucuronide diffusion extracellular to periplasm | simvastatin-acyl-glucuronide [extracellular space] <=> simvastatin-acyl-glucuronide [periplasm] | several | - | - | -
Glucuronate transport in via proton symport simvastatin-acyl-glucuronide, periplasmatic | H+ [periplasm] + simvastatin-acyl-glucuronide [periplasm] => H+ [cytosol] + simvastatin-acyl-glucuronide [cytosol] | several | - | - | -
2-Sulfamoylacetylphenol Glucuronide diffusion extracellular to periplasm | 2-Sulfamoylacetylphenol Glucuronide [extracellular space] <=> 2-Sulfamoylacetylphenol Glucuronide [periplasm] | several | - | - | -
Glucuronate transport in via proton symport 2-Sulfamoylacetylphenol Glucuronide, periplasmatic | H+ [periplasm] + 2-Sulfamoylacetylphenol Glucuronide [periplasm] => H+ [cytosol] + 2-Sulfamoylacetylphenol Glucuronide [cytosol] | several | - | - | -
beta-glucuronidase reaction product export 2-Sulfamoylacetylphenol, periplasmatic | 2-Sulfamoylacetylphenol [cytosol] => 2-Sulfamoylacetylphenol [periplasm] | several | - | - | -
2-Sulfamoylacetylphenol diffusion extracellular to periplasm | 2-Sulfamoylacetylphenol [extracellular space] <=> 2-Sulfamoylacetylphenol [periplasm] | several | - | - | -
beta-glucuronidase reaction product export simvastatin dihydroxy acid form, periplasmatic | simvastatin dihydroxy acid form [cytosol] => simvastatin dihydroxy acid form [periplasm] | several | - | - | -
simvastatin dihydroxy acid form diffusion extracellular to periplasm | simvastatin dihydroxy acid form [extracellular space] <=> simvastatin dihydroxy acid form [periplasm] | several | - | - | -
SN38 glucuronide diffusion extracellular to periplasm | SN38 glucuronide [extracellular space] <=> SN38 glucuronide [periplasm] | several | - | - | -
Glucuronate transport in via proton symport SN38 glucuronide, periplasmatic | H+ [periplasm] + SN38 glucuronide [periplasm] => H+ [cytosol] + SN38 glucuronide [cytosol] | several | - | - | -
beta-glucuronidase reaction product export SN-38 (active metabolite of irinotecan), periplasmatic | SN-38 [cytosol] => SN-38 [periplasm] | several | - | - | -
SN-38 diffusion extracellular to periplasm | SN-38 [extracellular space] <=> SN-38 [periplasm] | several | - | - | -
sulfate diffusion extracellular to periplasm | sulfate [extracellular space] <=> sulfate [periplasm] | several | - | - | -
sulfate transport in via proton symport, periplasmatic | H+ [periplasm] + sulfate [periplasm] <=> H+ [cytosol] + sulfate [cytosol] | several | - | - | -
sulfate transport via ABC system, periplasmatic | ATP [cytosol] + H2O [cytosol] + sulfate [periplasm] => ADP [cytosol] + H+ [cytosol] + phosphate [cytosol] + sulfate [cytosol] | several | 3.6.3.25 | - | -
Spermidine diffusion extracellular to periplasm | Spermidine [extracellular space] <=> Spermidine [periplasm] | several | - | - | -
spermidine transport via ABC system, periplasmatic | ATP [cytosol] + H2O [cytosol] + Spermidine [periplasm] => ADP [cytosol] + H+ [cytosol] + phosphate [cytosol] + Spermidine [cytosol] | several | 3.6.3.31 | - | -
Sulfinpyrazone Glucuronide diffusion extracellular to periplasm | Sulfinpyrazone Glucuronide [extracellular space] <=> Sulfinpyrazone Glucuronide [periplasm] | several | - | - | -
Glucuronate transport in via proton symport Sulfinpyrazone Glucuronide, periplasmatic | H+ [periplasm] + Sulfinpyrazone Glucuronide [periplasm] => H+ [cytosol] + Sulfinpyrazone Glucuronide [cytosol] | several | - | - | -
Sulfinpyrazone Sulfone Glucuronide diffusion extracellular to periplasm | Sulfinpyrazone Sulfone Glucuronide [extracellular space] <=> Sulfinpyrazone Sulfone Glucuronide [periplasm] | several | - | - | -
Glucuronate transport in via proton symport Sulfinpyrazone Sulfone Glucuronide, periplasmatic | H+ [periplasm] + Sulfinpyrazone Sulfone Glucuronide [periplasm] => H+ [cytosol] + Sulfinpyrazone Sulfone Glucuronide [cytosol] | several | - | - | -
beta-glucuronidase reaction product export Sulfinpyrazone Sulfone, periplasmatic | Sulfinpyrazone Sulfone [cytosol] => Sulfinpyrazone Sulfone [periplasm] | several | - | - | -
Sulfinpyrazone Sulfone diffusion extracellular to periplasm | Sulfinpyrazone Sulfone [extracellular space] <=> Sulfinpyrazone Sulfone [periplasm] | several | - | - | -
beta-glucuronidase reaction product export Sulfinpyrazone, periplasmatic | Sulfinpyrazone [cytosol] => Sulfinpyrazone [periplasm] | several | - | - | -
Sulfinpyrazone diffusion extracellular to periplasm | Sulfinpyrazone [extracellular space] <=> Sulfinpyrazone [periplasm] | several | - | - | -
Sitagliptin M3 (Ether Glucuronide Conjugate Of A Hydroxylated Derivative) diffusion extracellular to periplasm | Sitagliptin M3 (Ether Glucuronide Conjugate Of A Hydroxylated Derivative) [extracellular space] <=> Sitagliptin M3 (Ether Glucuronide Conjugate Of A Hydroxylated Derivative) [periplasm] | several | - | - | -
Glucuronate transport in via proton symport Sitagliptin M3 (Ether Glucuronide Conjugate Of A Hydroxylated Derivative), periplasm... <Preview truncated at 128 characters> | H+ [periplasm] + Sitagliptin M3 (Ether Glucuronide Conjugate Of A Hydroxylated Derivative) [periplasm] => H+ [cytosol] + Sitagliptin M3 (Ether Glucuronide Conjugate Of A Hydroxylated Derivative) [cytosol] | several | - | - | -
Sitagliptin M4 (N-Carbomyl Glucuronide Conjugate) diffusion extracellular to periplasm | Sitagliptin M4 (N-Carbomyl Glucuronide Conjugate) [extracellular space] <=> Sitagliptin M4 (N-Carbomyl Glucuronide Conjugate) [periplasm] | several | - | - | -
Glucuronate transport in via proton symport Sitagliptin M4 (N-Carbomyl Glucuronide Conjugate), periplasmatic | H+ [periplasm] + Sitagliptin M4 (N-Carbomyl Glucuronide Conjugate) [periplasm] => H+ [cytosol] + Sitagliptin M4 (N-Carbomyl Glucuronide Conjugate) [cytosol] | several | - | - | -
beta-glucuronidase reaction product export Sitagliptin, periplasmatic | Sitagliptin [cytosol] => Sitagliptin [periplasm] | several | - | - | -
Sitagliptin diffusion extracellular to periplasm | Sitagliptin [extracellular space] <=> Sitagliptin [periplasm] | several | - | - | -
Sucrose diffusion extracellular to periplasm | Sucrose [extracellular space] <=> Sucrose [periplasm] | several | - | - | -
sucrose transport via PEP:Pyr PTS, periplasmatic | Phosphoenolpyruvate [cytosol] + Sucrose [periplasm] => Pyruvate [cytosol] + Sucrose 6-phosphate [cytosol] | several | - | - | -
sulfoacetate diffusion extracellular to periplasm | sulfoacetate [extracellular space] <=> sulfoacetate [periplasm] | several | - | - | -
sulfoacetate transport via ABC system, periplasmatic | ATP [cytosol] + H2O [cytosol] + sulfoacetate [periplasm] => ADP [cytosol] + H+ [cytosol] + phosphate [cytosol] + sulfoacetate [cytosol] | several | - | - | -
S-4-Hydroxywarfarin Glucuronate diffusion extracellular to periplasm | S-4-Hydroxywarfarin Glucuronate [extracellular space] <=> S-4-Hydroxywarfarin Glucuronate [periplasm] | several | - | - | -
Glucuronate transport in via proton symport S-4-Hydroxywarfarin Glucuronate, periplasmatic | S-4-Hydroxywarfarin Glucuronate [periplasm] + H+ [periplasm] => S-4-Hydroxywarfarin Glucuronate [cytosol] + H+ [cytosol] | several | - | - | -
beta-glucuronidase reaction product export S-4-Hydroxywarfarin, periplasmatic | S-4-Hydroxywarfarin [cytosol] => S-4-Hydroxywarfarin [periplasm] | several | - | - | -
S-4-Hydroxywarfarin diffusion extracellular to periplasm | S-4-Hydroxywarfarin [extracellular space] <=> S-4-Hydroxywarfarin [periplasm] | several | - | - | -
S-6-Hydroxywarfarin Glucuronate diffusion extracellular to periplasm | S-6-Hydroxywarfarin Glucuronate [extracellular space] <=> S-6-Hydroxywarfarin Glucuronate [periplasm] | several | - | - | -
Glucuronate transport in via proton symport S-6-Hydroxywarfarin Glucuronate, periplasmatic | S-6-Hydroxywarfarin Glucuronate [periplasm] + H+ [periplasm] => S-6-Hydroxywarfarin Glucuronate [cytosol] + H+ [cytosol] | several | - | - | -
beta-glucuronidase reaction product export S-6-Hydroxywarfarin, periplasmatic | S-6-Hydroxywarfarin [cytosol] => S-6-Hydroxywarfarin [periplasm] | several | - | - | -
S-6-Hydroxywarfarin diffusion extracellular to periplasm | S-6-Hydroxywarfarin [extracellular space] <=> S-6-Hydroxywarfarin [periplasm] | several | - | - | -
D-Tagaturonate diffusion extracellular to periplasm | D-Tagaturonate [extracellular space] <=> D-Tagaturonate [periplasm] | several | - | - | -
D-Tagaturonate transport via ABC system, periplasmatic | ATP [cytosol] + H2O [cytosol] + D-Tagaturonate [periplasm] => ADP [cytosol] + H+ [cytosol] + phosphate [cytosol] + D-Tagaturonate [cytosol] | several | - | - | -
N-(2-Methyl-3-Chlorophenyl)-Anthranilic Acid diffusion extracellular to periplasm | N-(2-Methyl-3-Chlorophenyl)-Anthranilic Acid [extracellular space] <=> N-(2-Methyl-3-Chlorophenyl)-Anthranilic Acid [periplasm] | several | - | - | -
Glucuronate transport in via proton symport N-(2-Methyl-3-Chlorophenyl)-Anthranilic Acid, periplasmatic | H+ [periplasm] + N-(2-Methyl-3-Chlorophenyl)-Anthranilic Acid [periplasm] => H+ [cytosol] + N-(2-Methyl-3-Chlorophenyl)-Anthranilic Acid [cytosol] | several | - | - | -
Taurine diffusion extracellular to periplasm | Taurine [extracellular space] <=> Taurine [periplasm] | several | - | - | -
taurine transport via ABC system, periplasmatic | ATP [cytosol] + H2O [cytosol] + Taurine [periplasm] => ADP [cytosol] + H+ [cytosol] + phosphate [cytosol] + Taurine [cytosol] | several | 3.6.3.36 | - | -
Taurocholate diffusion extracellular to periplasm | taurocholate [extracellular space] <=> taurocholate [periplasm] | several | - | - | -
taurochenodeoxycholate diffusion extracellular to periplasm | taurochenodeoxycholate [extracellular space] <=> taurochenodeoxycholate [periplasm] | several | - | - | -
Taurodeoxycholic acid diffusion extracellular to periplasm | Taurodeoxycholic acid [extracellular space] <=> Taurodeoxycholic acid [periplasm] | several | - | - | -
Troglitazone Glucuronide diffusion extracellular to periplasm | Troglitazone Glucuronide [extracellular space] <=> Troglitazone Glucuronide [periplasm] | several | - | - | -
Glucuronate transport in via proton symport Troglitazone Glucuronide, periplasmatic | H+ [periplasm] + Troglitazone Glucuronide [periplasm] => H+ [cytosol] + Troglitazone Glucuronide [cytosol] | several | - | - | -
beta-glucuronidase reaction product export Troglitazone, periplasmatic | Troglitazone [cytosol] => Troglitazone [periplasm] | several | - | - | -
Troglitazone diffusion extracellular to periplasm | Troglitazone [extracellular space] <=> Troglitazone [periplasm] | several | - | - | -
Tetrahydrofolate secretion, periplasmatic | 5,6,7,8-Tetrahydrofolate [cytosol] => 5,6,7,8-Tetrahydrofolate [periplasm] | several | - | - | -
5,6,7,8-Tetrahydrofolate diffusion extracellular to periplasm | 5,6,7,8-Tetrahydrofolate [extracellular space] <=> 5,6,7,8-Tetrahydrofolate [periplasm] | several | - | - | -
Thiamin diffusion extracellular to periplasm | Thiamin [extracellular space] <=> Thiamin [periplasm] | several | - | - | -
thiamine transport via ABC system, periplasmatic | ATP [cytosol] + H2O [cytosol] + Thiamin [periplasm] => ADP [cytosol] + H+ [cytosol] + phosphate [cytosol] + Thiamin [cytosol] | several | - | - | -
Thiamine export via diffusion, periplasmatic | Thiamin [cytosol] => Thiamin [periplasm] | several | - | - | -
L-threonine diffusion extracellular to periplasm | L-threonine [extracellular space] <=> L-threonine [periplasm] | several | - | - | -
L-threonine reversible transport via proton symport, periplasmatic | H+ [periplasm] + L-threonine [periplasm] <=> H+ [cytosol] + L-threonine [cytosol] | several | - | - | -
beta-glucuronidase reaction product export thiomethyl-sulphoxide-conjugate-acetaminophen, periplasmatic | thiomethyl-sulphoxide-conjugate-acetaminophen [cytosol] => thiomethyl-sulphoxide-conjugate-acetaminophen [periplasm] | several | - | - | -
thiomethyl-sulphoxide-conjugate-acetaminophen diffusion extracellular to periplasm | thiomethyl-sulphoxide-conjugate-acetaminophen [extracellular space] <=> thiomethyl-sulphoxide-conjugate-acetaminophen [periplasm] | several | - | - | -
Thymidine diffusion extracellular to periplasm | Thymidine [extracellular space] <=> Thymidine [periplasm] | several | - | - | -
Thymidine Transport in via Proton Symport Reversible, periplasmatic | H+ [periplasm] + Thymidine [periplasm] <=> H+ [cytosol] + Thymidine [cytosol] | several | - | - | -
Thymidine Transport in via Sodium Symport, periplasmatic | Sodium [periplasm] + Thymidine [periplasm] => Sodium [cytosol] + Thymidine [cytosol] | several | - | - | -
beta-glucuronidase reaction product export Tolfenamic Acid 1A, periplasmatic | Tolfenamic Acid 1A [cytosol] => Tolfenamic Acid 1A [periplasm] | several | - | - | -
Tolfenamic Acid 1A diffusion extracellular to periplasm | Tolfenamic Acid 1A [extracellular space] <=> Tolfenamic Acid 1A [periplasm] | several | - | - | -
beta-glucuronidase reaction product export Tolfenamic Acid 1B, periplasmatic | Tolfenamic Acid 1B [cytosol] => Tolfenamic Acid 1B [periplasm] | several | - | - | -
Tolfenamic Acid 1B diffusion extracellular to periplasm | Tolfenamic Acid 1B [extracellular space] <=> Tolfenamic Acid 1B [periplasm] | several | - | - | -
beta-glucuronidase reaction product export Tolfenamic Acid 1X, periplasmatic | Tolfenamic Acid 1X [cytosol] => Tolfenamic Acid 1X [periplasm] | several | - | - | -
Tolfenamic Acid 1X diffusion extracellular to periplasm | Tolfenamic Acid 1X [extracellular space] <=> Tolfenamic Acid 1X [periplasm] | several | - | - | -
beta-glucuronidase reaction product export Tolfenamic Acid 2A, periplasmatic | Tolfenamic Acid 2A [cytosol] => Tolfenamic Acid 2A [periplasm] | several | - | - | -
Tolfenamic Acid 2A diffusion extracellular to periplasm | Tolfenamic Acid 2A [extracellular space] <=> Tolfenamic Acid 2A [periplasm] | several | - | - | -
beta-glucuronidase reaction product export Tolfenamic Acid 2, periplasmatic | Tolfenamic Acid 2 [cytosol] => Tolfenamic Acid 2 [periplasm] | several | - | - | -
Tolfenamic Acid 2 diffusion extracellular to periplasm | Tolfenamic Acid 2 [extracellular space] <=> Tolfenamic Acid 2 [periplasm] | several | - | - | -
beta-glucuronidase reaction product export Tolfenamic Acid 3, periplasmatic | Tolfenamic Acid 3 [cytosol] => Tolfenamic Acid 3 [periplasm] | several | - | - | -
Tolfenamic Acid 3 diffusion extracellular to periplasm | Tolfenamic Acid 3 [extracellular space] <=> Tolfenamic Acid 3 [periplasm] | several | - | - | -
beta-glucuronidase reaction product export Tolfenamic Acid 4, periplasmatic | Tolfenamic Acid 4 [cytosol] => Tolfenamic Acid 4 [periplasm] | several | - | - | -
Tolfenamic Acid 4 diffusion extracellular to periplasm | Tolfenamic Acid 4 [extracellular space] <=> Tolfenamic Acid 4 [periplasm] | several | - | - | -
N-(2-Hydroxymethyl-3-Chlorophenyl)-Anthranilic Acid  diffusion extracellular to periplasm | N-(2-Hydroxymethyl-3-Chlorophenyl)-Anthranilic Acid [extracellular space] <=> N-(2-Hydroxymethyl-3-Chlorophenyl)-Anthranilic Acid [periplasm] | several | - | - | -
Glucuronate transport in via proton symport N-(2-Hydroxymethyl-3-Chlorophenyl)-Anthranilic Acid, periplasmatic | H+ [periplasm] + N-(2-Hydroxymethyl-3-Chlorophenyl)-Anthranilic Acid [periplasm] => H+ [cytosol] + N-(2-Hydroxymethyl-3-Chlorophenyl)-Anthranilic Acid [cytosol] | several | - | - | -
N-(2-Hydroxymethyl-3-Chloro-4-Hydroxyphenyl)-Anthranilic Acid  diffusion extracellular to periplasm | N-(2-Hydroxymethyl-3-Chloro-4-Hydroxyphenyl)-Anthranilic Acid [extracellular space] <=> N-(2-Hydroxymethyl-3-Chloro-4-Hydroxyphenyl)-Anthranilic Acid [periplasm] | several | - | - | -
Glucuronate transport in via proton symport N-(2-Hydroxymethyl-3-Chloro-4-Hydroxyphenyl)-Anthranilic Acid, periplasmatic | H+ [periplasm] + N-(2-Hydroxymethyl-3-Chloro-4-Hydroxyphenyl)-Anthranilic Acid [periplasm] => H+ [cytosol] + N-(2-Hydroxymethyl-3-Chloro-4-Hydroxyphenyl)-Anthranilic Acid [cytosol] | several | - | - | -
N-(2-Formyl-3-Chlorophenyl) Anthranilic Acid  diffusion extracellular to periplasm | N-(2-Formyl-3-Chlorophenyl) Anthranilic Acid [extracellular space] <=> N-(2-Formyl-3-Chlorophenyl) Anthranilic Acid [periplasm] | several | - | - | -
Glucuronate transport in via proton symport N-(2-Formyl-3-Chlorophenyl) Anthranilic Acid, periplasmatic | H+ [periplasm] + N-(2-Formyl-3-Chlorophenyl) Anthranilic Acid [periplasm] => H+ [cytosol] + N-(2-Formyl-3-Chlorophenyl) Anthranilic Acid [cytosol] | several | - | - | -
Tolfenamic Acid M4A diffusion extracellular to periplasm | Tolfenamic Acid M4A [extracellular space] <=> Tolfenamic Acid M4A [periplasm] | several | - | - | -
Glucuronate transport in via proton symport Tolfenamic Acid M4A, periplasmatic | H+ [periplasm] + Tolfenamic Acid M4A [periplasm] => H+ [cytosol] + Tolfenamic Acid M4A [cytosol] | several | - | - | -
N-(2-Methyl-3- Chloro-4-Hydroxyphenyl)-Anthranilic Acid  diffusion extracellular to periplasm | N-(2-Methyl-3- Chloro-4-Hydroxyphenyl)-Anthranilic Acid [extracellular space] <=> N-(2-Methyl-3- Chloro-4-Hydroxyphenyl)-Anthranilic Acid [periplasm] | several | - | - | -
Glucuronate transport in via proton symport N-(2-Methyl-3- Chloro-4-Hydroxyphenyl)-Anthranilic Acid, periplasmatic | H+ [periplasm] + N-(2-Methyl-3- Chloro-4-Hydroxyphenyl)-Anthranilic Acid [periplasm] => H+ [cytosol] + N-(2-Methyl-3- Chloro-4-Hydroxyphenyl)-Anthranilic Acid [cytosol] | several | - | - | -
Tolfenamic Acid M5A diffusion extracellular to periplasm | Tolfenamic Acid M5A [extracellular space] <=> Tolfenamic Acid M5A [periplasm] | several | - | - | -
Glucuronate transport in via proton symport Tolfenamic Acid M5A, periplasmatic | H+ [periplasm] + Tolfenamic Acid M5A [periplasm] => H+ [cytosol] + Tolfenamic Acid M5A [cytosol] | several | - | - | -
Tolfenamic Acid M5B diffusion extracellular to periplasm | Tolfenamic Acid M5B [extracellular space] <=> Tolfenamic Acid M5B [periplasm] | several | - | - | -
Glucuronate transport in via proton symport Tolfenamic Acid M5B, periplasmatic | H+ [periplasm] + Tolfenamic Acid M5B [periplasm] => H+ [cytosol] + Tolfenamic Acid M5B [cytosol] | several | - | - | -
N-(2-Methyl-3-Chloro-5-Hydroxyphenyl)-Anthranilic Acid  diffusion extracellular to periplasm | N-(2-Methyl-3-Chloro-5-Hydroxyphenyl)-Anthranilic Acid [extracellular space] <=> N-(2-Methyl-3-Chloro-5-Hydroxyphenyl)-Anthranilic Acid [periplasm] | several | - | - | -
Glucuronate transport in via proton symport N-(2-Methyl-3-Chloro-5-Hydroxyphenyl)-Anthranilic Acid, periplasmatic | H+ [periplasm] + N-(2-Methyl-3-Chloro-5-Hydroxyphenyl)-Anthranilic Acid [periplasm] => H+ [cytosol] + N-(2-Methyl-3-Chloro-5-Hydroxyphenyl)-Anthranilic Acid [cytosol] | several | - | - | -
beta-glucuronidase reaction product export N-(2-Methyl-3-Chloro-5-Hydroxyphenyl)-Anthranilic Acid, periplasmatic | N-(2-Methyl-3-Chloro-5-Hydroxyphenyl)-Anthranilic Acid [cytosol] => N-(2-Methyl-3-Chloro-5-Hydroxyphenyl)-Anthranilic Acid [periplasm] | several | - | - | -
N-(2-Carboxy-3-Chlorophenyl)-Anthranilic Acid  diffusion extracellular to periplasm | N-(2-Carboxy-3-Chlorophenyl)-Anthranilic Acid [extracellular space] <=> N-(2-Carboxy-3-Chlorophenyl)-Anthranilic Acid [periplasm] | several | - | - | -
Glucuronate transport in via proton symport N-(2-Carboxy-3-Chlorophenyl)-Anthranilic Acid, periplasmatic | H+ [periplasm] + N-(2-Carboxy-3-Chlorophenyl)-Anthranilic Acid [periplasm] => H+ [cytosol] + N-(2-Carboxy-3-Chlorophenyl)-Anthranilic Acid [cytosol] | several | - | - | -
N-(2-Methyl-3-Chloro-4-Metoxyphenyl)-Anthranilic Acid  diffusion extracellular to periplasm | N-(2-Methyl-3-Chloro-4-Metoxyphenyl)-Anthranilic Acid [extracellular space] <=> N-(2-Methyl-3-Chloro-4-Metoxyphenyl)-Anthranilic Acid [periplasm] | several | - | - | -
Glucuronate transport in via proton symport N-(2-Methyl-3-Chloro-4-Metoxyphenyl)-Anthranilic Acid, periplasmatic | H+ [periplasm] + N-(2-Methyl-3-Chloro-4-Metoxyphenyl)-Anthranilic Acid [periplasm] => H+ [cytosol] + N-(2-Methyl-3-Chloro-4-Metoxyphenyl)-Anthranilic Acid [cytosol] | several | - | - | -
beta-glucuronidase reaction product export Tolfenamic Acid, periplasmatic | Tolfenamic Acid [cytosol] => Tolfenamic Acid [periplasm] | several | - | - | -
Tolfenamic Acid diffusion extracellular to periplasm | Tolfenamic Acid [extracellular space] <=> Tolfenamic Acid [periplasm] | several | - | - | -
Telmisartan Glucuronide diffusion extracellular to periplasm | Telmisartan Glucuronide [extracellular space] <=> Telmisartan Glucuronide [periplasm] | several | - | - | -
Glucuronate transport in via proton symport Telmisartan Glucuronide, periplasmatic | H+ [periplasm] + Telmisartan Glucuronide [periplasm] => H+ [cytosol] + Telmisartan Glucuronide [cytosol] | several | - | - | -
beta-glucuronidase reaction product export Telmisartan, periplasmatic | Telmisartan [cytosol] => Telmisartan [periplasm] | several | - | - | -
Telmisartan diffusion extracellular to periplasm | Telmisartan [extracellular space] <=> Telmisartan [periplasm] | several | - | - | -
beta-glucuronidase reaction product export thiomethyl-conjugate-acetaminophen, periplasmatic | thiomethyl-conjugate-acetaminophen [cytosol] => thiomethyl-conjugate-acetaminophen [periplasm] | several | - | - | -
thiomethyl-conjugate-acetaminophen diffusion extracellular to periplasm | thiomethyl-conjugate-acetaminophen [extracellular space] <=> thiomethyl-conjugate-acetaminophen [periplasm] | several | - | - | -
Trimethylamine N-oxide diffusion extracellular to periplasm | Trimethylamine N-oxide [extracellular space] <=> Trimethylamine N-oxide [periplasm] | several | - | - | -
trimethylamine diffusion extracellular to periplasm | trimethylamine [extracellular space] <=> trimethylamine [periplasm] | several | - | - | -
Tolcapone N-Acetyl Amino Glucuronide diffusion extracellular to periplasm | Tolcapone N-Acetyl Amino Glucuronide [extracellular space] <=> Tolcapone N-Acetyl Amino Glucuronide [periplasm] | several | - | - | -
Glucuronate transport in via proton symport Tolcapone N-Acetyl Amino Glucuronide, periplasmatic | H+ [periplasm] + Tolcapone N-Acetyl Amino Glucuronide [periplasm] => H+ [cytosol] + Tolcapone N-Acetyl Amino Glucuronide [cytosol] | several | - | - | -
beta-glucuronidase reaction product export Tolcapone N-Acetyl Amino Metabolite, periplasmatic | Tolcapone N-Acetyl Amino Metabolite [cytosol] => Tolcapone N-Acetyl Amino Metabolite [periplasm] | several | - | - | -
Tolcapone N-Acetyl Amino Metabolite diffusion extracellular to periplasm | Tolcapone N-Acetyl Amino Metabolite [extracellular space] <=> Tolcapone N-Acetyl Amino Metabolite [periplasm] | several | - | - | -
Tolcapone Amine Glucuronide diffusion extracellular to periplasm | Tolcapone Amine Glucuronide [extracellular space] <=> Tolcapone Amine Glucuronide [periplasm] | several | - | - | -
Glucuronate transport in via proton symport Tolcapone Amine Glucuronide, periplasmatic | H+ [periplasm] + Tolcapone Amine Glucuronide [periplasm] => H+ [cytosol] + Tolcapone Amine Glucuronide [cytosol] | several | - | - | -
beta-glucuronidase reaction product export Tolcapone Amine Derivative, periplasmatic | Tolcapone Amine Derivative [cytosol] => Tolcapone Amine Derivative [periplasm] | several | - | - | -
Tolcapone Amine Derivative diffusion extracellular to periplasm | Tolcapone Amine Derivative [extracellular space] <=> Tolcapone Amine Derivative [periplasm] | several | - | - | -
Tolcapone 3-Beta-D-Glucuronide diffusion extracellular to periplasm | Tolcapone 3-Beta-D-Glucuronide [extracellular space] <=> Tolcapone 3-Beta-D-Glucuronide [periplasm] | several | - | - | -
Glucuronate transport in via proton symport Tolcapone 3-Beta-D-Glucuronide, periplasmatic | H+ [periplasm] + Tolcapone 3-Beta-D-Glucuronide [periplasm] => H+ [cytosol] + Tolcapone 3-Beta-D-Glucuronide [cytosol] | several | - | - | -
beta-glucuronidase reaction product export Tolcapone?Ñ?è, periplasmatic | Tolcapone [cytosol] => Tolcapone [periplasm] | several | - | - | -
Tolcapone?Ñ?è diffusion extracellular to periplasm | Tolcapone [extracellular space] <=> Tolcapone [periplasm] | several | - | - | -
beta-glucuronidase reaction product export Tempol Hydroxylamine, periplasmatic | Tempol Hydroxylamine [cytosol] => Tempol Hydroxylamine [periplasm] | several | - | - | -
Tempol Hydroxylamine diffusion extracellular to periplasm | Tempol Hydroxylamine [extracellular space] <=> Tempol Hydroxylamine [periplasm] | several | - | - | -
Tempol 1-O-Glucuronide And 4-O-Glucoside diffusion extracellular to periplasm | Tempol 1-O-Glucuronide And 4-O-Glucoside [extracellular space] <=> Tempol 1-O-Glucuronide And 4-O-Glucoside [periplasm] | several | - | - | -
Glucuronate transport in via proton symport Tempol 1-O-Glucuronide And 4-O-Glucoside, periplasmatic | H+ [periplasm] + Tempol 1-O-Glucuronide And 4-O-Glucoside [periplasm] => H+ [cytosol] + Tempol 1-O-Glucuronide And 4-O-Glucoside [cytosol] | several | - | - | -
Tempol 4-O-Glucuronide diffusion extracellular to periplasm | Tempol 4-O-Glucuronide [extracellular space] <=> Tempol 4-O-Glucuronide [periplasm] | several | - | - | -
Glucuronate transport in via proton symport Tempol 4-O-Glucuronide, periplasmatic | H+ [periplasm] + Tempol 4-O-Glucuronide [periplasm] => H+ [cytosol] + Tempol 4-O-Glucuronide [cytosol] | several | - | - | -
beta-glucuronidase reaction product export Tempol 4-O-Glucoside, periplasmatic | Tempol 4-O-Glucoside [cytosol] => Tempol 4-O-Glucoside [periplasm] | several | - | - | -
Tempol 4-O-Glucoside diffusion extracellular to periplasm | Tempol 4-O-Glucoside [extracellular space] <=> Tempol 4-O-Glucoside [periplasm] | several | - | - | -
Trehalose diffusion extracellular to periplasm | Trehalose [extracellular space] <=> Trehalose [periplasm] | several | - | - | -
trehalose transport via PEP:Pyr PTS, periplasmatic | Phosphoenolpyruvate [cytosol] + Trehalose [periplasm] => Pyruvate [cytosol] + alpha,alpha-Trehalose 6-phosphate [cytosol] | several | 2.7.1.69 | - | -
L-tryptophan diffusion extracellular to periplasm | L-tryptophan [extracellular space] <=> L-tryptophan [periplasm] | several | - | - | -
L-tryptophan reversible transport via proton symport, periplasmatic | H+ [periplasm] + L-tryptophan [periplasm] <=> H+ [cytosol] + L-tryptophan [cytosol] | several | - | - | -
thiomethyl-sulphoxide-acetaminophen-glucuronide diffusion extracellular to periplasm | thiomethyl-sulphoxide-acetaminophen-glucuronide [extracellular space] <=> thiomethyl-sulphoxide-acetaminophen-glucuronide [periplasm] | several | - | - | -
Glucuronate transport in via proton symport thiomethyl-sulphoxide-acetaminophen-glucuronide, periplasmatic | H+ [periplasm] + thiomethyl-sulphoxide-acetaminophen-glucuronide [periplasm] => H+ [cytosol] + thiomethyl-sulphoxide-acetaminophen-glucuronide [cytosol] | several | - | - | -
thiosulfate(2-) diffusion extracellular to periplasm | thiosulfate(2-) [extracellular space] <=> thiosulfate(2-) [periplasm] | several | - | - | -
thiosulfate transport via ABC system, periplasmatic | ATP [cytosol] + H2O [cytosol] + thiosulfate(2-) [periplasm] => ADP [cytosol] + H+ [cytosol] + phosphate [cytosol] + thiosulfate(2-) [cytosol] | several | 3.6.3.25 | - | -
tetradecanoate (n-C14:0) diffusion extracellular to periplasm | tetradecanoate (n-C14:0) [extracellular space] <=> tetradecanoate (n-C14:0) [periplasm] | several | - | - | -
Tetradecanoate transport via proton symport, periplasmatic | H+ [periplasm] + tetradecanoate (n-C14:0) [periplasm] => H+ [cytosol] + tetradecanoate (n-C14:0) [cytosol] | several | - | - | -
L-tyrosine diffusion extracellular to periplasm | L-tyrosine [extracellular space] <=> L-tyrosine [periplasm] | several | - | - | -
L-tyrosine reversible transport via proton symport, periplasmatic | H+ [periplasm] + L-tyrosine [periplasm] <=> H+ [cytosol] + L-tyrosine [cytosol] | several | - | - | -
uracil diffusion extracellular to periplasm | uracil [extracellular space] <=> uracil [periplasm] | several | - | - | -
uracil transport in via proton symport, periplasmatic | H+ [periplasm] + uracil [periplasm] => H+ [cytosol] + uracil [cytosol] | several | - | - | -
Uridine diffusion extracellular to periplasm | Uridine [extracellular space] <=> Uridine [periplasm] | several | - | - | -
Uridine Transport in via Proton Symport Reversible, periplasmatic | H+ [periplasm] + Uridine [periplasm] <=> H+ [cytosol] + Uridine [cytosol] | several | - | - | -
Uridine Transport in via Sodium Symport, periplasmatic | Sodium [periplasm] + Uridine [periplasm] => Sodium [cytosol] + Uridine [cytosol] | several | - | - | -
L-valine diffusion extracellular to periplasm | L-valine [extracellular space] <=> L-valine [periplasm] | several | - | - | -
L-valine transport via ABC system, periplasmatic | ATP [cytosol] + H2O [cytosol] + L-valine [periplasm] => ADP [cytosol] + H+ [cytosol] + phosphate [cytosol] + L-valine [cytosol] | several | - | - | -
L-valine reversible transport via proton symport, periplasmatic | H+ [periplasm] + L-valine [periplasm] <=> H+ [cytosol] + L-valine [cytosol] | several | - | - | -
Xanthine diffusion extracellular to periplasm | Xanthine [extracellular space] <=> Xanthine [periplasm] | several | - | - | -
xanthine transport in via proton symport, periplasmatic | H+ [periplasm] + Xanthine [periplasm] => H+ [cytosol] + Xanthine [cytosol] | several | - | - | -
xanthosine diffusion extracellular to periplasm | xanthosine [extracellular space] <=> xanthosine [periplasm] | several | - | - | -
Xanthosine transport via proton symport (periplasm), periplasmatic | H+ [periplasm] + xanthosine [periplasm] <=> H+ [cytosol] + xanthosine [cytosol] | several | - | - | -
aldehydo-D-xylose diffusion extracellular to periplasm | aldehydo-D-xylose [extracellular space] <=> aldehydo-D-xylose [periplasm] | several | - | - | -
D-xylose transport via ABC system, periplasmatic | ATP [cytosol] + H2O [cytosol] + aldehydo-D-xylose [periplasm] => ADP [cytosol] + H+ [cytosol] + phosphate [cytosol] + aldehydo-D-xylose [cytosol] | several | - | - | -
D-Xylose Reversible Transport, periplasmatic | aldehydo-D-xylose [periplasm] <=> aldehydo-D-xylose [cytosol] | several | - | - | -
Zinc diffusion extracellular to periplasm | Zinc [extracellular space] <=> Zinc [periplasm] | several | - | - | -
zinc transport via ABC system, periplasmatic | ATP [cytosol] + H2O [cytosol] + Zinc [periplasm] => ADP [cytosol] + H+ [cytosol] + phosphate [cytosol] + Zinc [cytosol] | several | 3.6.3.5 | - | -

Subsystem: Transport, periplasmatic